Pathway: Metabolic pathways - Erwinia pyrifoliae DSM 12163 (part 3 of 8)
KEGG pathway epr01100
Organism: Erwinia pyrifoliae DSM 12163 (Prokaryotes > Bacteria > Enterobacteria > Erwinia)
Derived from the reference map by orthology, which does not show that the pathway is active here.

C5 isoprenoid biosynthesis, non-mevalonate pathway (module M00096, complete in this genome)
(5) 2-Phospho-4-(cytidine 5'-diphospho)-2-C-methyl-D-erythritol <=> 2-C-Methyl-D-erythritol 2,4-cyclodiphosphate. 2-Phospho-4-(cytidine 5'-diphospho)-2-C-methyl-D-erythritol <=> 2-C-Methyl-D-erythritol 2,4-cyclodiphosphate + CMP (R05637, EC 4.6.1.12). Catalysed by 2-C-methyl-D-erythritol 2,4-cyclodiphosphate synthase: ispF (EPYR_03055).
(6) 2-C-Methyl-D-erythritol 2,4-cyclodiphosphate <=> 1-Hydroxy-2-methyl-2-butenyl 4-diphosphate. 2-C-Methyl-D-erythritol 2,4-cyclodiphosphate + 2 Reduced ferredoxin <=> 1-Hydroxy-2-methyl-2-butenyl 4-diphosphate + H2O + 2 Oxidized ferredoxin (R08689, EC 1.17.7.1). Catalysed by (E)-4-hydroxy-3-methylbut-2-enyl-diphosphate synthase: ispG (EPYR_01108). Alternatively: 1-Hydroxy-2-methyl-2-butenyl 4-diphosphate + H2O + Oxidized flavodoxin <=> 2-C-Methyl-D-erythritol 2,4-cyclodiphosphate + Reduced flavodoxin (R10859, EC 1.17.7.3). Catalysed by (E)-4-hydroxy-3-methylbut-2-enyl-diphosphate synthase: ispG.
(7) 1-Hydroxy-2-methyl-2-butenyl 4-diphosphate <=> Isopentenyl diphosphate. 1-Hydroxy-2-methyl-2-butenyl 4-diphosphate + 2 Reduced ferredoxin + 2 H+ <=> Isopentenyl diphosphate + 2 Oxidized ferredoxin + H2O (R05884, EC 1.17.7.4). Catalysed by 4-hydroxy-3-methylbut-2-en-1-yl diphosphate reductase: ispH (EPYR_00744).
(8) Isopentenyl diphosphate <=> Dimethylallyl diphosphate (R01123, EC 5.3.3.2). Catalysed by isopentenyl-diphosphate Delta-isomerase: mvaD (EPYR_02563).

Deoxyribonucleotide biosynthesis, ADP/GDP/CDP/UDP => dATP/dGTP/dCTP/dUTP (module M00053, complete in this genome)
(1) ADP <=> dADP. dADP + Thioredoxin disulfide + H2O <=> Thioredoxin + ADP (R02017, EC 1.17.4.1). Catalysed by ribonucleoside-diphosphate reductase alpha chain: nrdE (EPYR_00967), nrdA (EPYR_01366); ribonucleoside-diphosphate reductase beta chain: nrdF (EPYR_00966), nrdB (EPYR_01365).
(2) dADP <=> dATP. ATP + dADP <=> ADP + dATP (R01137, EC 2.7.4.6). Catalysed by nucleoside-diphosphate kinase: ndk (EPYR_01104).
(3) New starting compound: GDP <=> dGDP. dGDP + Thioredoxin disulfide + H2O <=> GDP + Thioredoxin (R02019, EC 1.17.4.1). Catalysed by ribonucleoside-diphosphate reductase alpha chain: nrdE, nrdA; ribonucleoside-diphosphate reductase beta chain: nrdF, nrdB.
(4) dGDP <=> dGTP. ATP + dGDP <=> ADP + dGTP (R01857, EC 2.7.4.6). Catalysed by nucleoside-diphosphate kinase: ndk.
(5) New starting compound: CDP <=> dCDP. dCDP + Thioredoxin disulfide + H2O <=> Thioredoxin + CDP (R02024, EC 1.17.4.1). Catalysed by ribonucleoside-diphosphate reductase alpha chain: nrdE, nrdA; ribonucleoside-diphosphate reductase beta chain: nrdF, nrdB.
(6) dCDP <=> dCTP. ATP + dCDP <=> ADP + dCTP (R02326, EC 2.7.4.6). Catalysed by nucleoside-diphosphate kinase: ndk.
(7) New starting compound: UDP <=> dUDP. dUDP + Thioredoxin disulfide + H2O <=> Thioredoxin + UDP (R02018, EC 1.17.4.1). Catalysed by ribonucleoside-diphosphate reductase alpha chain: nrdE, nrdA; ribonucleoside-diphosphate reductase beta chain: nrdF, nrdB.
(8) dUDP <=> dUTP. ATP + dUDP <=> ADP + dUTP (R02331, EC 2.7.4.6). Catalysed by nucleoside-diphosphate kinase: ndk.

Gluconeogenesis, oxaloacetate => fructose-6P (module M00003, complete in this genome)
(1) Oxaloacetate <=> Phosphoenolpyruvate. ATP + Oxaloacetate <=> ADP + Phosphoenolpyruvate + CO2 (R00341, EC 4.1.1.49). Catalysed by phosphoenolpyruvate carboxykinase (ATP): pckA (EPYR_03686).
(2) Phosphoenolpyruvate <=> 2-Phospho-D-glycerate. Reaction R00658 (eno), as in step 9 of module M00001.
(3) 2-Phospho-D-glycerate <=> 3-Phospho-D-glycerate. Reaction R01518 (gpmA, gpmB), as in step 8 of module M00001.
(4) 3-Phospho-D-glycerate <=> 3-Phospho-D-glyceroyl phosphate. Reaction R01512 (pgk), as in step 7 of module M00001.
(5) 3-Phospho-D-glyceroyl phosphate <=> D-Glyceraldehyde 3-phosphate. Reaction R01061 (gapA), as in step 6 of module M00001.
(6) D-Glyceraldehyde 3-phosphate <=> Glycerone phosphate. Reaction R01015 (tpiA), as in step 5 of module M00001.
(7) Glycerone phosphate + D-Glyceraldehyde 3-phosphate <=> D-Fructose 1,6-bisphosphate. Reaction R01068 (fba), as in step 4 of module M00001.
(8) D-Fructose 1,6-bisphosphate <=> D-Fructose 6-phosphate. D-Fructose 1,6-bisphosphate + H2O <=> D-Fructose 6-phosphate + Orthophosphate (R00762, EC 3.1.3.11). Catalysed by fructose-1,6-bisphosphatase II: glpX (EPYR_00136); fructose-1,6-bisphosphatase I: fbp (EPYR_00551).

Siroheme biosynthesis, glutamyl-tRNA => siroheme (module M00846, complete in this genome)
(1) L-Glutamyl-tRNA(Glu) <=> (S)-4-Amino-5-oxopentanoate. Reaction R04109 (hemA), as in step 2 of module M00121.
(2) (S)-4-Amino-5-oxopentanoate <=> 5-Aminolevulinate. Reaction R02272 (hemL), as in step 3 of module M00121.
(3) 5-Aminolevulinate <=> Porphobilinogen. Reaction R00036 (hemB), as in step 4 of module M00121.
(4) Porphobilinogen <=> Hydroxymethylbilane. Reaction R00084 (hemC), as in step 5 of module M00121.
(5) Hydroxymethylbilane <=> Uroporphyrinogen III. Reaction R03165 (hemD), as in step 6 of module M00121.
(6) Uroporphyrinogen III <=> Precorrin 2. 2 S-Adenosyl-L-methionine + Uroporphyrinogen III <=> 2 S-Adenosyl-L-homocysteine + Precorrin 2 (R03194, EC 2.1.1.107). Catalysed by uroporphyrin-III C-methyltransferase / precorrin-2 dehydrogenase / sirohydrochlorin ferrochelatase: cysG (EPYR_03062); uroporphyrin-III C-methyltransferase: hemX (EPYR_00208).
(7) Precorrin 2 <=> Sirohydrochlorin. Precorrin 2 + NAD+ <=> Sirohydrochlorin + NADH + H+ (R03947, EC 1.3.1.76). Catalysed by uroporphyrin-III C-methyltransferase / precorrin-2 dehydrogenase / sirohydrochlorin ferrochelatase: cysG.
(8) Sirohydrochlorin <=> Siroheme. Siroheme + 2 H+ <=> Fe2+ + Sirohydrochlorin (R02864, EC 4.99.1.4). Catalysed by uroporphyrin-III C-methyltransferase / precorrin-2 dehydrogenase / sirohydrochlorin ferrochelatase: cysG.

PreQ1 biosynthesis, GTP => 7-Aminomethyl-7-deazaguanine (module M00988, complete in this genome)
(1) GTP <=> Formamidopyrimidine nucleoside triphosphate. Reaction R00428 (folE), as in step 1 of module M00126.
(2) Formamidopyrimidine nucleoside triphosphate <=> 2,5-Diaminopyrimidine nucleoside triphosphate. Reaction R05046 (folE), as in step 2 of module M00126.
(3) 2,5-Diaminopyrimidine nucleoside triphosphate <=> 2,5-Diamino-6-(5'-triphosphoryl-3',4'-trihydroxy-2'-oxopentyl)-amino-4-oxopyrimidine. Reaction R05048 (folE), as in step 3 of module M00126.
(4) 2,5-Diamino-6-(5'-triphosphoryl-3',4'-trihydroxy-2'-oxopentyl)-amino-4-oxopyrimidine <=> 7,8-Dihydroneopterin 3'-triphosphate. Reaction R04639 (folE), as in step 4 of module M00126.
(5) 7,8-Dihydroneopterin 3'-triphosphate <=> 6-Carboxy-5,6,7,8-tetrahydropterin. 7,8-Dihydroneopterin 3'-triphosphate + H2O <=> 6-Carboxy-5,6,7,8-tetrahydropterin + Acetaldehyde + Triphosphate (R09959, EC 4.1.2.50). Catalysed by 6-pyruvoyltetrahydropterin/6-carboxytetrahydropterin synthase: ygcM (EPYR_03067).
(6) 6-Carboxy-5,6,7,8-tetrahydropterin <=> 7-Carboxy-7-carbaguanine. 6-Carboxy-5,6,7,8-tetrahydropterin <=> 7-Carboxy-7-carbaguanine + Ammonia (R10002, EC 4.3.99.3). Catalysed by 7-carboxy-7-deazaguanine synthase: ygcF (EPYR_03071).
(7) 7-Carboxy-7-carbaguanine <=> 7-Cyano-7-carbaguanine. 2 ATP + Ammonia + 7-Carboxy-7-carbaguanine <=> 2 AMP + 2 Diphosphate + 7-Cyano-7-carbaguanine (R09978, EC 6.3.4.20). Catalysed by 7-cyano-7-deazaguanine synthase: ybaX (EPYR_02831).
(8) 7-Cyano-7-carbaguanine <=> 7-Aminomethyl-7-carbaguanine. 7-Aminomethyl-7-carbaguanine + 2 NADP+ <=> 7-Cyano-7-carbaguanine + 2 NADPH + 2 H+ (R07605, EC 1.7.1.13). Catalysed by 7-cyano-7-deazaguanine reductase: yqcD (EPYR_03084).

Shikimate pathway, phosphoenolpyruvate + erythrose-4P => chorismate (module M00022, complete in this genome)
(1) Phosphoenolpyruvate + D-Erythrose 4-phosphate <=> 2-Dehydro-3-deoxy-D-arabino-heptonate 7-phosphate. Phosphoenolpyruvate + D-Erythrose 4-phosphate + H2O <=> 2-Dehydro-3-deoxy-D-arabino-heptonate 7-phosphate + Orthophosphate (R01826, EC 2.5.1.54). Catalysed by 3-deoxy-7-phosphoheptulonate synthase: aroG (EPYR_02620), aroF (EPYR_03013).
(2) 2-Dehydro-3-deoxy-D-arabino-heptonate 7-phosphate <=> 3-Dehydroquinate. 2-Dehydro-3-deoxy-D-arabino-heptonate 7-phosphate <=> 3-Dehydroquinate + Orthophosphate (R03083, EC 4.2.3.4). Catalysed by 3-dehydroquinate synthase: aroB (EPYR_03673).
(3) 3-Dehydroquinate <=> 3-Dehydroshikimate. 3-Dehydroquinate <=> 3-Dehydroshikimate + H2O (R03084, EC 4.2.1.10). Catalysed by 3-dehydroquinate dehydratase II: aroQ (EPYR_00295).
(4) 3-Dehydroshikimate <=> Shikimate. Shikimate + NADP+ <=> 3-Dehydroshikimate + NADPH + H+ (R02413, EC 1.1.1.25). Catalysed by shikimate dehydrogenase: aroE (EPYR_03597).
(5) Shikimate <=> Shikimate 3-phosphate. ATP + Shikimate <=> ADP + Shikimate 3-phosphate (R02412, EC 2.7.1.71). Catalysed by shikimate kinase: aroL (EPYR_02913), aroK (EPYR_03674).
(6) Shikimate 3-phosphate <=> 5-O-(1-Carboxyvinyl)-3-phosphoshikimate. Phosphoenolpyruvate + Shikimate 3-phosphate <=> Orthophosphate + 5-O-(1-Carboxyvinyl)-3-phosphoshikimate (R03460, EC 2.5.1.19). Catalysed by 3-phosphoshikimate 1-carboxyvinyltransferase: aroA (EPYR_02453).
(7) 5-O-(1-Carboxyvinyl)-3-phosphoshikimate <=> Chorismate. 5-O-(1-Carboxyvinyl)-3-phosphoshikimate <=> Chorismate + Orthophosphate (R01714, EC 4.2.3.5). Catalysed by chorismate synthase: aroC (EPYR_01284).

Pyridoxal phosphate biosynthesis, erythrose-4P => pyridoxal-P (module M00124, complete in this genome)
(1) D-Erythrose 4-phosphate <=> 4-Phospho-D-erythronate. D-Erythrose 4-phosphate + NAD+ + H2O <=> 4-Phospho-D-erythronate + NADH + H+ (R01825, EC 1.2.1.72). Catalysed by D-erythrose 4-phosphate dehydrogenase: epd (EPYR_03206).
(2) 4-Phospho-D-erythronate <=> 2-Oxo-3-hydroxy-4-phosphobutanoate. 4-Phospho-D-erythronate + NAD+ <=> 2-Oxo-3-hydroxy-4-phosphobutanoate + NADH + H+ (R04210, EC 1.1.1.290). Catalysed by erythronate-4-phosphate dehydrogenase: pdxB (EPYR_01301).
(3) 2-Oxo-3-hydroxy-4-phosphobutanoate <=> O-Phospho-4-hydroxy-L-threonine. O-Phospho-4-hydroxy-L-threonine + 2-Oxoglutarate <=> 2-Oxo-3-hydroxy-4-phosphobutanoate + L-Glutamate (R05085, EC 2.6.1.52). Catalysed by phosphoserine aminotransferase: serC (EPYR_02454).
(4) O-Phospho-4-hydroxy-L-threonine <=> 2-Amino-3-oxo-4-phosphonooxybutyrate. O-Phospho-4-hydroxy-L-threonine + NAD+ <=> 2-Amino-3-oxo-4-phosphonooxybutyrate + NADH + H+ (R05681, EC 1.1.1.262). Catalysed by 4-hydroxythreonine-4-phosphate dehydrogenase: pdxA (EPYR_00755).
(5) 2-Amino-3-oxo-4-phosphonooxybutyrate <=> 3-Amino-2-oxopropyl phosphate. 2-Amino-3-oxo-4-phosphonooxybutyrate <=> 3-Amino-2-oxopropyl phosphate + CO2 (R07406, EC 1.1.1.262). Catalysed by 4-hydroxythreonine-4-phosphate dehydrogenase: pdxA.
(6) 3-Amino-2-oxopropyl phosphate <=> Pyridoxine phosphate. 3-Amino-2-oxopropyl phosphate + 1-Deoxy-D-xylulose 5-phosphate <=> Pyridoxine phosphate + Orthophosphate + 2 H2O (R05838, EC 2.6.99.2). Catalysed by pyridoxine 5-phosphate synthase: pdxJ (EPYR_01067).
(7) Pyridoxine phosphate <=> Pyridoxal phosphate. Pyridoxine phosphate + Oxygen <=> Hydrogen peroxide + Pyridoxal phosphate (R00278, EC 1.4.3.5). Catalysed by pyridoxamine 5'-phosphate oxidase: pdxH (EPYR_02026).

UDP-MurNAc biosynthesis, Fru-6P => UDP-MurNAc (module M00995, complete in this genome)
(1) D-Fructose 6-phosphate <=> D-Glucosamine 6-phosphate. L-Glutamine + D-Fructose 6-phosphate <=> L-Glutamate + D-Glucosamine 6-phosphate (R00768, EC 2.6.1.16). Catalysed by glutamine---fructose-6-phosphate transaminase (isomerizing): glmS (EPYR_03972).
(2) D-Glucosamine 6-phosphate <=> alpha-D-Glucosamine 1-phosphate. alpha-D-Glucosamine 1-phosphate <=> D-Glucosamine 6-phosphate (R02060, EC 5.4.2.10). Catalysed by phosphoglucosamine mutase: mrsA (EPYR_00370).
(3) alpha-D-Glucosamine 1-phosphate <=> N-Acetyl-alpha-D-glucosamine 1-phosphate. Acetyl-CoA + alpha-D-Glucosamine 1-phosphate <=> CoA + N-Acetyl-alpha-D-glucosamine 1-phosphate (R05332, EC 2.3.1.157). Catalysed by bifunctional UDP-N-acetylglucosamine pyrophosphorylase / glucosamine-1-phosphate N-acetyltransferase: glmU (EPYR_03973).
(4) N-Acetyl-alpha-D-glucosamine 1-phosphate <=> UDP-N-acetyl-alpha-D-glucosamine. UTP + N-Acetyl-alpha-D-glucosamine 1-phosphate <=> Diphosphate + UDP-N-acetyl-alpha-D-glucosamine (R00416, EC 2.7.7.23). Catalysed by bifunctional UDP-N-acetylglucosamine pyrophosphorylase / glucosamine-1-phosphate N-acetyltransferase: glmU.
(5) UDP-N-acetyl-alpha-D-glucosamine <=> UDP-N-acetyl-3-(1-carboxyvinyl)-D-glucosamine. Phosphoenolpyruvate + UDP-N-acetyl-alpha-D-glucosamine <=> UDP-N-acetyl-3-(1-carboxyvinyl)-D-glucosamine + Orthophosphate (R00660, EC 2.5.1.7). Catalysed by UDP-N-acetylglucosamine 1-carboxyvinyltransferase: murA (EPYR_00355).
(6) UDP-N-acetyl-3-(1-carboxyvinyl)-D-glucosamine <=> UDP-N-acetylmuramate. UDP-N-acetylmuramate + NAD+ <=> UDP-N-acetyl-3-(1-carboxyvinyl)-D-glucosamine + NADH + H+ (R03191, EC 1.3.1.98). Catalysed by UDP-N-acetylmuramate dehydrogenase: murB (EPYR_00248). Alternatively: UDP-N-acetylmuramate + NADP+ <=> UDP-N-acetyl-3-(1-carboxyvinyl)-D-glucosamine + NADPH + H+ (R03192, EC 1.3.1.98). Catalysed by UDP-N-acetylmuramate dehydrogenase: murB.

Tryptophan biosynthesis, chorismate => tryptophan (module M00023, complete in this genome)
(1) Chorismate <=> Anthranilate. Chorismate + Ammonia <=> Anthranilate + Pyruvate + H2O (R00985, EC 4.1.3.27). Catalysed by anthranilate synthase component I: trpE (EPYR_01800); anthranilate synthase component II: trpG (EPYR_01799). Alternatively: Chorismate + L-Glutamine <=> Anthranilate + Pyruvate + L-Glutamate (R00986, EC 4.1.3.27). Catalysed by anthranilate synthase component I: trpE; anthranilate synthase component II: trpG.
(2) Anthranilate <=> N-(5-Phospho-D-ribosyl)anthranilate. N-(5-Phospho-D-ribosyl)anthranilate + Diphosphate <=> Anthranilate + 5-Phospho-alpha-D-ribose 1-diphosphate (R01073, EC 2.4.2.18). Catalysed by anthranilate phosphoribosyltransferase: trpD (EPYR_01798).
(3) N-(5-Phospho-D-ribosyl)anthranilate <=> 1-(2-Carboxyphenylamino)-1-deoxy-D-ribulose 5-phosphate (R03509, EC 5.3.1.24). Catalysed by indole-3-glycerol phosphate synthase / phosphoribosylanthranilate isomerase: trpC (EPYR_01797).
(4) 1-(2-Carboxyphenylamino)-1-deoxy-D-ribulose 5-phosphate <=> Indoleglycerol phosphate. 1-(2-Carboxyphenylamino)-1-deoxy-D-ribulose 5-phosphate <=> Indoleglycerol phosphate + CO2 + H2O (R03508, EC 4.1.1.48). Catalysed by indole-3-glycerol phosphate synthase / phosphoribosylanthranilate isomerase: trpC.
(5) Indoleglycerol phosphate <=> L-Tryptophan. L-Serine + Indoleglycerol phosphate <=> L-Tryptophan + D-Glyceraldehyde 3-phosphate + H2O (R02722, EC 4.2.1.20). Catalysed by tryptophan synthase alpha chain: trpA (EPYR_01795); tryptophan synthase beta chain: trpB (EPYR_01796).

De novo pyrimidine biosynthesis, glutamine (+ PRPP) => UMP (module M00051, complete in this genome)
(1) L-Glutamine <=> Carbamoyl phosphate. 2 ATP + L-Glutamine + HCO3- + H2O <=> 2 ADP + Orthophosphate + L-Glutamate + Carbamoyl phosphate (R00575, EC 6.3.5.5). Catalysed by carbamoyl-phosphate synthase large subunit: carB (EPYR_00749); carbamoyl-phosphate synthase small subunit: carA (EPYR_00748).
(2) Carbamoyl phosphate <=> N-Carbamoyl-L-aspartate. Carbamoyl phosphate + L-Aspartate <=> Orthophosphate + N-Carbamoyl-L-aspartate (R01397, EC 2.1.3.2). Catalysed by aspartate carbamoyltransferase catalytic subunit: pyrB (EPYR_00393); aspartate carbamoyltransferase regulatory subunit: pyrI (EPYR_00392).
(3) N-Carbamoyl-L-aspartate <=> (S)-Dihydroorotate. (S)-Dihydroorotate + H2O <=> N-Carbamoyl-L-aspartate (R01993, EC 3.5.2.3). Catalysed by dihydroorotase: EPYR_00561, pyrC (EPYR_02344).
(4) (S)-Dihydroorotate <=> Orotate. (S)-Dihydroorotate + Quinone <=> Orotate + Hydroquinone (R01868, EC 1.3.5.2). Catalysed by dihydroorotate dehydrogenase: pyrD (EPYR_02423).
(5) Orotate + 5-Phospho-alpha-D-ribose 1-diphosphate <=> Orotidine 5'-phosphate. Orotidine 5'-phosphate + Diphosphate <=> Orotate + 5-Phospho-alpha-D-ribose 1-diphosphate (R01870, EC 2.4.2.10). Catalysed by orotate phosphoribosyltransferase: pyrE (EPYR_00077).
(6) Orotidine 5'-phosphate <=> UMP. Orotidine 5'-phosphate <=> UMP + CO2 (R00965, EC 4.1.1.23). Catalysed by orotidine-5'-phosphate decarboxylase: pyrF (EPYR_01817).

Und-P-alpha-L-Ara4N biosynthesis, UDP-Glc => UDP-L-Ara4FN => Und-P-alpha-L-Ara4N (module M00761, complete in this genome)
(1) UDP-glucose <=> UDP-glucuronate. UDP-glucose + H2O + 2 NAD+ <=> UDP-glucuronate + 2 NADH + 2 H+ (R00286, EC 1.1.1.22). Catalysed by UDPglucose 6-dehydrogenase: ugd (EPYR_01770).
(2) UDP-glucuronate <=> UDP-L-Ara4O. UDP-glucuronate + NAD+ <=> UDP-L-Ara4O + CO2 + NADH + H+ (R07658, EC 1.1.1.305). Catalysed by UDP-4-amino-4-deoxy-L-arabinose formyltransferase / UDP-glucuronic acid dehydrogenase (UDP-4-keto-hexauronic acid decarboxylating): yfbG (EPYR_02726).
(3) UDP-L-Ara4O <=> UDP-L-Ara4N. UDP-L-Ara4O + L-Glutamate <=> UDP-L-Ara4N + 2-Oxoglutarate (R07659, EC 2.6.1.87). Catalysed by UDP-4-amino-4-deoxy-L-arabinose-oxoglutarate aminotransferase: yfbE (EPYR_02728).
(4) UDP-L-Ara4N <=> UDP-L-Ara4FN. 10-Formyltetrahydrofolate + UDP-L-Ara4N <=> Tetrahydrofolate + UDP-L-Ara4FN (R07660, EC 2.1.2.13). Catalysed by UDP-4-amino-4-deoxy-L-arabinose formyltransferase / UDP-glucuronic acid dehydrogenase (UDP-4-keto-hexauronic acid decarboxylating): yfbG.
(5) UDP-L-Ara4FN <=> Undecaprenyl phosphate alpha-L-Ara4FN. UDP-L-Ara4FN + di-trans,poly-cis-Undecaprenyl phosphate <=> Undecaprenyl phosphate alpha-L-Ara4FN + UDP (R07661, EC 2.4.2.53). Catalysed by undecaprenyl-phosphate 4-deoxy-4-formamido-L-arabinose transferase: yfbF (EPYR_02727).
(6) Undecaprenyl phosphate alpha-L-Ara4FN <=> Undecaprenyl phosphate alpha-L-Ara4N. Undecaprenyl phosphate alpha-L-Ara4FN + H2O <=> Undecaprenyl phosphate alpha-L-Ara4N + Formate (R07662, EC 3.5.1.-). Catalysed by undecaprenyl phosphate-alpha-L-ara4FN deformylase: yfbH (EPYR_02725).

Pyrimidine deoxyribonucleotide biosynthesis, UDP => dTTP (module M00938, complete in this genome)
(1) UDP <=> dUDP. Reaction R02018 (nrdE, nrdA, nrdF, nrdB), as in step 7 of module M00053.
(2) dUDP <=> dUTP. Reaction R02331 (ndk), as in step 8 of module M00053.
(3) dUTP <=> dUMP. dUTP + H2O <=> dUMP + Diphosphate (R02100, EC 3.6.1.23). Catalysed by dUTP diphosphatase: dut (EPYR_00079).
(4) dUMP <=> dTMP. dUMP + 5,10-Methylenetetrahydrofolate <=> Dihydrofolate + dTMP (R02101, EC 2.1.1.45). Catalysed by thymidylate synthase: thyA (EPYR_03110).
(5) dTMP <=> dTDP. ATP + dTMP <=> ADP + dTDP (R02094, EC 2.7.4.9). Catalysed by dTMP kinase: tmk (EPYR_02306).
(6) dTDP <=> dTTP. ATP + dTDP <=> ADP + dTTP (R02093, EC 2.7.4.6). Catalysed by nucleoside-diphosphate kinase: ndk.

Ornithine biosynthesis, glutamate => ornithine (module M00028, complete in this genome)
(1) L-Glutamate <=> N-Acetyl-L-glutamate. Acetyl-CoA + L-Glutamate <=> CoA + N-Acetyl-L-glutamate (R00259, EC 2.3.1.1). Catalysed by amino-acid N-acetyltransferase: argA (EPYR_03096).
(2) N-Acetyl-L-glutamate <=> N-Acetyl-L-glutamate 5-phosphate. ATP + N-Acetyl-L-glutamate <=> ADP + N-Acetyl-L-glutamate 5-phosphate (R02649, EC 2.7.2.8). Catalysed by acetylglutamate kinase: argB (EPYR_00166).
(3) N-Acetyl-L-glutamate 5-phosphate <=> N-Acetyl-L-glutamate 5-semialdehyde. N-Acetyl-L-glutamate 5-semialdehyde + Orthophosphate + NADP+ <=> N-Acetyl-L-glutamate 5-phosphate + NADPH + H+ (R03443, EC 1.2.1.38). Catalysed by N-acetyl-gamma-glutamyl-phosphate reductase: argC (EPYR_02174).
(4) N-Acetyl-L-glutamate 5-semialdehyde <=> N-Acetylornithine. N-Acetylornithine + 2-Oxoglutarate <=> N-Acetyl-L-glutamate 5-semialdehyde + L-Glutamate (R02283, EC 2.6.1.11). Catalysed by acetylornithine/N-succinyldiaminopimelate aminotransferase: argD.
(5) N-Acetylornithine <=> L-Ornithine. N-Acetylornithine + H2O <=> Acetate + L-Ornithine (R00669, EC 3.5.1.16). Catalysed by acetylornithine deacetylase: argE (EPYR_00165).

Guanine ribonucleotide biosynthesis, IMP => GDP,GTP (module M00050, complete in this genome)
(1) IMP <=> Xanthosine 5'-phosphate. IMP + NAD+ + H2O <=> Xanthosine 5'-phosphate + NADH + H+ (R01130, EC 1.1.1.205). Catalysed by IMP dehydrogenase: guaB (EPYR_01118).
(2) Xanthosine 5'-phosphate <=> GMP. ATP + Xanthosine 5'-phosphate + Ammonia <=> AMP + Diphosphate + GMP (R01230, EC 6.3.5.2). Catalysed by GMP synthase (glutamine-hydrolysing): guaA (EPYR_01119). Alternatively: ATP + Xanthosine 5'-phosphate + L-Glutamine + H2O <=> AMP + Diphosphate + GMP + L-Glutamate (R01231, EC 6.3.5.2). Catalysed by GMP synthase (glutamine-hydrolysing): guaA.
(3) GMP <=> GDP. ATP + GMP <=> ADP + GDP (R00332, EC 2.7.4.8). Catalysed by guanylate kinase: gmk (EPYR_00044).
(4) GDP <=> GTP. ATP + GDP <=> ADP + GTP (R00330, EC 2.7.4.6). Catalysed by nucleoside-diphosphate kinase: ndk.

Pyrimidine ribonucleotide biosynthesis, UMP => UDP/UTP,CDP/CTP (module M00052, complete in this genome)
(1) UMP <=> UDP. ATP + UMP <=> ADP + UDP (R00158, EC 2.7.4.22). Catalysed by uridylate kinase: pyrH (EPYR_00920).
(2) UDP <=> UTP. ATP + UDP <=> ADP + UTP (R00156, EC 2.7.4.6). Catalysed by nucleoside-diphosphate kinase: ndk.
(3) UTP <=> CTP. ATP + UTP + Ammonia <=> ADP + Orthophosphate + CTP (R00571, EC 6.3.4.2). Catalysed by CTP synthase: pyrG (EPYR_03074). Alternatively: ATP + UTP + L-Glutamine + H2O <=> ADP + Orthophosphate + CTP + L-Glutamate (R00573, EC 6.3.4.2). Catalysed by CTP synthase: pyrG.
(4) CTP <=> CDP. ATP + CDP <=> ADP + CTP (R00570, EC 2.7.4.6). Catalysed by nucleoside-diphosphate kinase: ndk.

ADP-LDmanHep biosynthesis, sedoheptulose-7P => ADP-LDmanHep (module M00064, complete in this genome)
(1) Sedoheptulose 7-phosphate <=> D-glycero-beta-D-manno-Heptose 7-phosphate (R05645, EC 5.3.1.28). Catalysed by D-sedoheptulose 7-phosphate isomerase: gmhA (EPYR_02962).
(2) D-glycero-beta-D-manno-Heptose 7-phosphate <=> D-glycero-beta-D-manno-Heptose 1,7-bisphosphate. ATP + D-glycero-beta-D-manno-Heptose 7-phosphate <=> ADP + D-glycero-beta-D-manno-Heptose 1,7-bisphosphate (R05646, EC 2.7.1.167). Catalysed by D-beta-D-heptose 7-phosphate kinase / D-beta-D-heptose 1-phosphate adenosyltransferase: rfaE (EPYR_00449).
(3) D-glycero-beta-D-manno-Heptose 1,7-bisphosphate <=> D-glycero-beta-D-manno-Heptose 1-phosphate. D-glycero-beta-D-manno-Heptose 1,7-bisphosphate + H2O <=> D-glycero-beta-D-manno-Heptose 1-phosphate + Orthophosphate (R05647, EC 3.1.3.82). Catalysed by D-glycero-D-manno-heptose 1,7-bisphosphate phosphatase: yaeD (EPYR_00951).
(4) D-glycero-beta-D-manno-Heptose 1-phosphate <=> ADP-D-glycero-beta-D-manno-heptose. ATP + D-glycero-beta-D-manno-Heptose 1-phosphate <=> Diphosphate + ADP-D-glycero-beta-D-manno-heptose (R05644, EC 2.7.7.70). Catalysed by D-beta-D-heptose 7-phosphate kinase / D-beta-D-heptose 1-phosphate adenosyltransferase: rfaE.
(5) ADP-D-glycero-beta-D-manno-heptose <=> ADP-L-glycero-beta-D-manno-heptose (R05176, EC 5.1.3.20). Catalysed by ADP-L-glycero-D-manno-heptose 6-epimerase: waaD (EPYR_00099).

Histidine degradation, histidine => N-formiminoglutamate => glutamate (module M00045, complete in this genome)
(1) L-Histidine <=> Urocanate. L-Histidine <=> Urocanate + Ammonia (R01168, EC 4.3.1.3). Catalysed by histidine ammonia-lyase: hutH (EPYR_02546).
(2) Urocanate <=> 4-Imidazolone-5-propanoate. 4-Imidazolone-5-propanoate <=> Urocanate + H2O (R02914, EC 4.2.1.49). Catalysed by urocanate hydratase: hutU (EPYR_02547).
(3) 4-Imidazolone-5-propanoate <=> N-Formimino-L-glutamate. 4-Imidazolone-5-propanoate + H2O <=> N-Formimino-L-glutamate (R02288, EC 3.5.2.7). Catalysed by imidazolonepropionase: hutI (EPYR_02542).
(4) N-Formimino-L-glutamate <=> N-Formyl-L-glutamate. N-Formimino-L-glutamate + H2O <=> N-Formyl-L-glutamate + Ammonia (R02286, EC 3.5.3.13). Catalysed by formimidoylglutamate deiminase: hutF (EPYR_02543).
(5) N-Formyl-L-glutamate <=> L-Glutamate. N-Formyl-L-glutamate + H2O <=> Formate + L-Glutamate (R00525, EC 3.5.1.68). Catalysed by N-formylglutamate deformylase: hutG (EPYR_02541).

NAD biosynthesis, aspartate => quinolinate => NAD (module M00115, complete in this genome)
(1) L-Aspartate <=> Iminoaspartate. L-Aspartate + Oxygen <=> Iminoaspartate + Hydrogen peroxide (R00481, EC 1.4.3.16). Catalysed by L-aspartate oxidase: sdhA (EPYR_01054).
(2) Iminoaspartate <=> Quinolinate. Quinolinate + 2 H2O + Orthophosphate <=> Iminoaspartate + Glycerone phosphate (R04292, EC 2.5.1.72). Catalysed by quinolinate synthase: nadA (EPYR_02625).
(3) Quinolinate <=> Nicotinate D-ribonucleotide. Nicotinate D-ribonucleotide + Diphosphate + CO2 <=> Quinolinate + 5-Phospho-alpha-D-ribose 1-diphosphate (R03348, EC 2.4.2.19). Catalysed by nicotinate-nucleotide pyrophosphorylase (carboxylating): nadC (EPYR_00823).
(4) Nicotinate D-ribonucleotide <=> Deamino-NAD+. ATP + Nicotinate D-ribonucleotide <=> Diphosphate + Deamino-NAD+ (R03005, EC 2.7.7.1, 2.7.7.18). Catalysed by nicotinate-nucleotide adenylyltransferase: nadD (EPYR_02689); HTH-type transcriptional regulator, transcriptional repressor of NAD biosynthesis genes: nadR (EPYR_00703).
(5) Deamino-NAD+ <=> NAD+. ATP + Deamino-NAD+ + Ammonia <=> AMP + Diphosphate + NAD+ (R00189, EC 6.3.1.5). Catalysed by NAD+ synthase: nadE (EPYR_02096).

Pantothenate biosynthesis, valine/L-aspartate => pantothenate (module M00119, complete in this genome)
(1) L-Valine <=> 3-Methyl-2-oxobutanoic acid. Reaction R01214 (ilvE), as in step 5 of module M00019.
(2) 3-Methyl-2-oxobutanoic acid <=> 2-Dehydropantoate. 5,10-Methylenetetrahydrofolate + 3-Methyl-2-oxobutanoic acid + H2O <=> Tetrahydrofolate + 2-Dehydropantoate (R01226, EC 2.1.2.11). Catalysed by 3-methyl-2-oxobutanoate hydroxymethyltransferase: panB (EPYR_00890).
(3) 2-Dehydropantoate <=> (R)-Pantoate. (R)-Pantoate + NADP+ <=> 2-Dehydropantoate + NADPH + H+ (R02472, EC 1.1.1.169). Catalysed by 2-dehydropantoate 2-reductase: apbA (EPYR_02862).
(4) New starting compound: L-Aspartate <=> beta-Alanine. L-Aspartate <=> beta-Alanine + CO2 (R00489, EC 4.1.1.11). Catalysed by aspartate 1-decarboxylase: panD (EPYR_00888).
(5) (R)-Pantoate + beta-Alanine <=> Pantothenate. ATP + (R)-Pantoate + beta-Alanine <=> AMP + Diphosphate + Pantothenate (R02473, EC 6.3.2.1). Catalysed by pantoate--beta-alanine ligase: panC (EPYR_00889).

Coenzyme A biosynthesis, pantothenate => CoA (module M00120, complete in this genome)
(1) Pantothenate <=> D-4'-Phosphopantothenate. ATP + Pantothenate <=> ADP + D-4'-Phosphopantothenate (R03018, EC 2.7.1.33). Catalysed by type I pantothenate kinase: coaA (EPYR_00250).
(2) D-4'-Phosphopantothenate <=> (R)-4'-Phosphopantothenoyl-L-cysteine. CTP + D-4'-Phosphopantothenate + L-Cysteine <=> CMP + Diphosphate + (R)-4'-Phosphopantothenoyl-L-cysteine (R04231, EC 6.3.2.5). Catalysed by phosphopantothenoylcysteine decarboxylase / phosphopantothenate---cysteine ligase: coaBC (EPYR_00080).
(3) (R)-4'-Phosphopantothenoyl-L-cysteine <=> Pantetheine 4'-phosphate. (R)-4'-Phosphopantothenoyl-L-cysteine <=> Pantetheine 4'-phosphate + CO2 (R03269, EC 4.1.1.36). Catalysed by phosphopantothenoylcysteine decarboxylase / phosphopantothenate---cysteine ligase: coaBC.
(4) Pantetheine 4'-phosphate <=> Dephospho-CoA. ATP + Pantetheine 4'-phosphate <=> Diphosphate + Dephospho-CoA (R03035, EC 2.7.7.3). Catalysed by pantetheine-phosphate adenylyltransferase: kdtB (EPYR_00085).
(5) Dephospho-CoA <=> CoA. ATP + Dephospho-CoA <=> ADP + CoA (R00130, EC 2.7.1.24). Catalysed by dephospho-CoA kinase: coaE (EPYR_00818).

Biotin biosynthesis, pimeloyl-ACP/CoA => biotin (module M00123, complete in this genome)
(1) Pimeloyl-[acyl-carrier protein] <=> 8-Amino-7-oxononanoate. Pimeloyl-[acyl-carrier protein] + L-Alanine <=> 8-Amino-7-oxononanoate + Acyl-carrier protein + CO2 (R10124, EC 2.3.1.47). Catalysed by 8-amino-7-oxononanoate synthase: bioF (EPYR_02596).
(2) New starting compound: Pimeloyl-CoA <=> 8-Amino-7-oxononanoate. Pimeloyl-CoA + L-Alanine <=> 8-Amino-7-oxononanoate + CoA + CO2 (R03210, EC 2.3.1.47). Catalysed by 8-amino-7-oxononanoate synthase: bioF.
(3) 8-Amino-7-oxononanoate <=> 7,8-Diaminononanoate. S-Adenosyl-L-methionine + 8-Amino-7-oxononanoate <=> S-Adenosyl-4-methylthio-2-oxobutanoate + 7,8-Diaminononanoate (R03231, EC 2.6.1.62). Catalysed by adenosylmethionine---8-amino-7-oxononanoate aminotransferase: bioA (EPYR_02598).
(4) 7,8-Diaminononanoate <=> Dethiobiotin. ATP + 7,8-Diaminononanoate + CO2 <=> ADP + Orthophosphate + Dethiobiotin (R03182, EC 6.3.3.3). Catalysed by dethiobiotin synthetase: ynfK (EPYR_01990), bioD (EPYR_02594).
(5) Dethiobiotin <=> Biotin. Dethiobiotin + Sulfur donor + 2 S-Adenosyl-L-methionine + 2 e- + 2 H+ <=> Biotin + 2 L-Methionine + 2 5'-Deoxyadenosine (R01078, EC 2.8.1.6). Catalysed by biotin synthase: bioB (EPYR_02597).

Arginine succinyltransferase pathway, arginine => glutamate (module M00879, complete in this genome)
(1) L-Arginine <=> N2-Succinyl-L-arginine. Succinyl-CoA + L-Arginine <=> CoA + N2-Succinyl-L-arginine (R00832, EC 2.3.1.109). Catalysed by arginine N-succinyltransferase: astA (EPYR_02103).
(2) N2-Succinyl-L-arginine <=> N2-Succinyl-L-ornithine. N2-Succinyl-L-arginine + 2 H2O <=> N2-Succinyl-L-ornithine + CO2 + 2 Ammonia (R04189, EC 3.5.3.23). Catalysed by succinylarginine dihydrolase: astB (EPYR_02101).
(3) N2-Succinyl-L-ornithine <=> N-Succinyl-L-glutamate 5-semialdehyde. N2-Succinyl-L-ornithine + 2-Oxoglutarate <=> N-Succinyl-L-glutamate 5-semialdehyde + L-Glutamate (R04217, EC 2.6.1.81). Catalysed by succinylornithine aminotransferase: argD (EPYR_02104).
(4) N-Succinyl-L-glutamate 5-semialdehyde <=> N-Succinyl-L-glutamate. N-Succinyl-L-glutamate 5-semialdehyde + NAD+ + H2O <=> N-Succinyl-L-glutamate + NADH + H+ (R05049, EC 1.2.1.71). Catalysed by succinylglutamic semialdehyde dehydrogenase: astD (EPYR_02102).
(5) N-Succinyl-L-glutamate <=> L-Glutamate. N-Succinyl-L-glutamate + H2O <=> L-Glutamate + Succinate (R00411, EC 3.5.1.96). Catalysed by succinylglutamate desuccinylase: astE (EPYR_02100).

Molybdenum cofactor biosynthesis, GTP => molybdenum cofactor (module M00880, complete in this genome)
(1) GTP <=> (8S)-3',8-Cyclo-7,8-dihydroguanosine 5'-triphosphate. GTP + S-Adenosyl-L-methionine + Reduced acceptor <=> (8S)-3',8-Cyclo-7,8-dihydroguanosine 5'-triphosphate + 5'-Deoxyadenosine + L-Methionine + Acceptor (R09394, EC 4.1.99.22). Catalysed by GTP 3',8-cyclase: moaA (EPYR_02587).
